Lactobacillus fermentum strain 222 (Tjmoutinho/Lactobacillus): Propanoate metabolism
Organism: Limosilactobacillus fermentum
9 reactions and 9 genes.
The model file names no subsystems; reactions are grouped by the subsystem or pathway that their identifiers have in BiGG, VMH, KEGG or MetaCyc, so a group may be only a fragment of its pathway.

reaction | equation | compartment | EC | gene rule | PMID
(S)-2-Methyl-3-oxopropanoyl-CoA:pyruvate carboxyltransferase | Pyruvate + D-methylmalonyl-CoA <=> Oxaloacetate + Propionyl-CoA | cytosol | 2.1.3.1 | 1613__SBML_DOT$SBML_DOT__peg_._1917 | -
Malonyl-CoA:pyruvate carboxytransferase | Pyruvate + Malonyl-CoA <=> Acetyl-CoA + Oxaloacetate | cytosol | 2.1.3.1 | 1613__SBML_DOT$SBML_DOT__peg_._1917 | -
propanoyl-CoA:phosphate propanoyltransferase | Phosphate + Propionyl-CoA <=> CoA + Propionyl phosphate | cytosol | 2.3.1.-, 2.3.1.222, 2.3.1.8 | 1613__SBML_DOT$SBML_DOT__peg_._1152 | -
ATP:propanoate phosphotransferase | ATP + Propionate <=> ADP + Propionyl phosphate | cytosol | 2.7.2.1, 2.7.2.15 | 1613__SBML_DOT$SBML_DOT__peg_._1731 | -
3-oxopropanoate:NADP+ oxidoreductase (CoA-malonylating) | NADP + CoA + 3-Oxopropanoate <=> NADPH + H+ + Malonyl-CoA | cytosol | 1.2.1.-, 1.2.1.18, 1.2.1.75 | 1613__SBML_DOT$SBML_DOT__peg_._431 | -
(S)-Methylmalonyl-CoA hydrolase | H2O + D-methylmalonyl-CoA <=> CoA + H+ + Methylmalonate | cytosol | 3.1.2.17 | 1613__SBML_DOT$SBML_DOT__peg_._1895 | -
Propane-1,3-diol:NAD+ 1-oxidoreductase | NADH + H+ + Propanal <=> NAD + Optal | cytosol | 1.1.1.1, 1.1.1.202 | 1613__SBML_DOT$SBML_DOT__peg_._972 | -
2-Hydroxybutyrate:NAD+ oxidoreductase | NAD + 2-Hydroxybutyrate <=> NADH + H+ + 2-Oxobutyrate | cytosol | 1.1.1.27 | 1613__SBML_DOT$SBML_DOT__peg_._1372 or 1613__SBML_DOT$SBML_DOT__peg_._1377 or 1613__SBML_DOT$SBML_DOT__peg_._1602 | -
propanoyl-CoA:formate C-propanoyltransferase | CoA + 2-Oxobutyrate => Formate + Propionyl-CoA | cytosol | 2.3.1.-, 2.3.1.54 | - | -

Genes: 1613__SBML_DOT$SBML_DOT__peg_._1917, 1613__SBML_DOT$SBML_DOT__peg_._431, 1613__SBML_DOT$SBML_DOT__peg_._1152, 1613__SBML_DOT$SBML_DOT__peg_._1731, 1613__SBML_DOT$SBML_DOT__peg_._1895, 1613__SBML_DOT$SBML_DOT__peg_._972, 1613__SBML_DOT$SBML_DOT__peg_._1372, 1613__SBML_DOT$SBML_DOT__peg_._1377, 1613__SBML_DOT$SBML_DOT__peg_._1602